One subsystem of Path2Models BMID000000142418, a genome-scale metabolic model of Helicobacter cetorum (strain ATCC BAA-540 / MIT 99-5656): 1 reaction and 1 gene.
The model assigns no subsystems; reactions are grouped by the KEGG pathway of their KEGG reaction, so a group may be only a fragment of its pathway. Arrows are two-way because the pipeline did not curate directions.

- glycerone phosphate ⇌ D-glyceraldehyde 3-phosphate in the intracellular. D-glyceraldehyde-3-phosphate aldose-ketose-isomerase (EC 5.3.1.1), encoded by HCD_00295. KEGG R01015.

Subsystem: Inositol phosphate metabolism